Tyrosine Biosynthesis (PW327445)

Organism: Porphyromonas somerae DSM 23386
Category: Metabolic
Propagated by homology from PW000806

Description:
Tyrosine is one of the amino acid used in protein synthesis. The tyrosine biosynthesis pathways is connected with the chorismate biosynthesis pathway. Chorismate biosynthesis produce the chorismate, which can further be converted to prephenate by T-protein. Combined with cofactor, NAD, prephenate has been further converted to 4-Hydroxyphenylpyruvic acid by T-protein with generated NADH and carbon dioxide. Tyrosine aminotransferase catalyzes 4-Hydroxyphenylpyruvic acid to tyrosine, and also converts glutamic acid to oxoglutaric acid. Tyrosine will be further catalyzed into various molecules such as 2-iminoacetate, p-Cresol, 5'Deoxyadenosine and L-Methionine; or it will be exported from cell via the lysine exporter.